CL_bin_11_pep (JianfengLiu1/Biohydrogen_GEMs_iMeta): Fatty Acid Metabolism
Organism: an organism or community that the file does not name
4 reactions.
The model file names no subsystems; reactions are grouped by the subsystem or pathway that their identifiers have in BiGG, VMH, KEGG or MetaCyc, so a group may be only a fragment of its pathway.

- ATP + 7 Coenzyme A + 6 Flavin adenine dinucleotide oxidized + 6 H2O + 6 Nicotinamide adenine dinucleotide + Tetradecanoate (n-C14:0) -> 7 Acetyl-CoA + AMP + 6 Flavin adenine dinucleotide reduced + 6 H+ + 6 Nicotinamide adenine dinucleotide - reduced + Diphosphate in the cytosol. Fatty acid oxidation (tetradecanoate), no gene assigned. MetaNetX MNXR99245.
- ATP + 8 Coenzyme A + 6 Flavin adenine dinucleotide oxidized + 7 H2O + Hexadecenoate (n-C16:1) + 7 Nicotinamide adenine dinucleotide -> 8 Acetyl-CoA + AMP + 6 Flavin adenine dinucleotide reduced + 7 H+ + 7 Nicotinamide adenine dinucleotide - reduced + Diphosphate in the cytosol. FAO11, no gene assigned. MetaNetX MNXR99247.
- ATP + 8 Coenzyme A + 7 Flavin adenine dinucleotide oxidized + 7 H2O + Hexadecanoate (n-C16:0) + 7 Nicotinamide adenine dinucleotide -> 8 Acetyl-CoA + AMP + 7 Flavin adenine dinucleotide reduced + 7 H+ + 7 Nicotinamide adenine dinucleotide - reduced + Diphosphate in the cytosol. Fatty acid oxidation (n-C16:0), no gene assigned. MetaNetX MNXR99257.
- ATP + 9 Coenzyme A + 8 Flavin adenine dinucleotide oxidized + 8 H2O + 8 Nicotinamide adenine dinucleotide + Octadecanoate (n-C18:0) -> 9 Acetyl-CoA + AMP + 8 Flavin adenine dinucleotide reduced + 8 H+ + 8 Nicotinamide adenine dinucleotide - reduced + Diphosphate in the cytosol. Fatty acid oxidation (octadecanoate), no gene assigned. MetaNetX MNXR99259.